blankName (saracardoso/Metabolic_Models): Fatty acid oxidation (part 3 of 3)
Organism: Homo sapiens
455 reactions and 65 genes.

reaction | equation | compartment | EC | gene rule | PMID
MAR03404: RE3120R | (5Z,8Z,11Z,14Z,17Z)-eicosapentaenoyl-CoA + H+ + malonyl-CoA => CO2 + CoA + 3-oxo-docosa-7,10,13,16,19-all-cis-pentaenoyl-CoA | endoplasmic reticulum | 1.2.1.48 | ELOVL5 or ELOVL1 or ELOVL6 or ELOVL2 | 10970790 Closed in the default model.
MAR03405: RE3121R | H+ + NADPH + 3-oxo-docosa-7,10,13,16,19-all-cis-pentaenoyl-CoA => NADP+ + 3(S)-hydroxy-docosa-7,10,13,16,19-all-cis-pentaenoyl-CoA | endoplasmic reticulum | 6.2.1.24 | ELOVL1 | 10970790 Closed in the default model.
MAR03410: RE3122R | 3(S)-hydroxy-docosa-7,10,13,16,19-all-cis-pentaenoyl-CoA => H2O + 2-trans-7,10,13,16,19-all-cis-docosahexaenoyl-CoA | endoplasmic reticulum | 1.2.1.48 | ELOVL1 | 10970790 Closed in the default model.
MAR03403: RE3119R | H+ + NADPH + 2-trans-7,10,13,16,19-all-cis-docosahexaenoyl-CoA => (7Z,10Z,13Z,16Z,19Z)-docosapentaenoyl-CoA + NADP+ | endoplasmic reticulum | 1.14.11.18 | ELOVL1 | 10970790 Closed in the default model.
MAR03437: RE3147C | (4Z,7Z,10Z,13Z,16Z,19Z)-docosahexaenoyl-CoA + 3 H+ + NADPH <=> (7Z,10Z,13Z,16Z)-docosatetraenoyl-CoA + NADP+ | cytosol | - | - | 10970790
MAR03439: RE3148C | (7Z,10Z,13Z,16Z)-docosatetraenoyl-CoA + malonyl-CoA => 3-oxo-tetracosa-9,12,15,18,21-all-cis-pentaenoyl-CoA + CO2 + CoA + H+ | cytosol | - | ELOVL5 or ELOVL4 or ELOVL6 or ELOVL2 | 10970790
MAR03438: RE3147R | (4Z,7Z,10Z,13Z,16Z,19Z)-docosahexaenoyl-CoA + 3 H+ + NADPH => (7Z,10Z,13Z,16Z)-docosatetraenoyl-CoA + NADP+ | endoplasmic reticulum | - | ELOVL1 | 10970790 Closed in the default model.
MAR03485: RE3161R | H+ + linoleoyl-CoA + malonyl-CoA => CO2 + CoA + 3-oxoeicosa-cis,cis-11,14-dienoyl-CoA | endoplasmic reticulum | - | ELOVL5 or ELOVL1 or ELOVL6 or ELOVL2 | 10970790 Closed in the default model.
MAR03487: RE3162R | H+ + NADPH + 3-oxoeicosa-cis,cis-11,14-dienoyl-CoA => NADP+ + (3S)-hydroxy-eicosa-cis,cis-11,14-dienoyl-CoA | endoplasmic reticulum | - | ELOVL1 | 10970790 Closed in the default model.
MAR03490: RE3163R | (3S)-hydroxy-eicosa-cis,cis-11,14-dienoyl-CoA => H2O + trans,cis,cis-2,11,14-eicosatrienoyl-CoA | endoplasmic reticulum | - | ELOVL1 | 10970790 Closed in the default model.
MAR03492: RE3164R | H+ + NADPH + trans,cis,cis-2,11,14-eicosatrienoyl-CoA => (11Z,14Z)-eicosadienoyl-CoA + NADP+ | endoplasmic reticulum | - | ELOVL1 | 10970790 Closed in the default model.
MAR03494: RE3165R | dihomo-gamma-linolenoyl-CoA + H+ + malonyl-CoA => CO2 + CoA + 3-oxo-docosa-cis,cis,cis-10,13,16-trienoyl-CoA | endoplasmic reticulum | - | ELOVL5 or ELOVL1 or ELOVL6 or ELOVL2 | 10970790 Closed in the default model.
MAR03495: RE3166R | H+ + NADPH + 3-oxo-docosa-cis,cis,cis-10,13,16-trienoyl-CoA => NADP+ + 3(S)-hydroxy-10,13,16-all-cis-docosatrienoyl-CoA | endoplasmic reticulum | 6.2.1.3 | ELOVL1 | 10970790 Closed in the default model.
MAR03496: RE3167R | 3(S)-hydroxy-10,13,16-all-cis-docosatrienoyl-CoA => H2O + trans,cis,cis,cis-2,10,13,16-docosatetraenoyl-CoA | endoplasmic reticulum | 1.3.1.70 | ELOVL1 | 10970790 Closed in the default model.
MAR03497: RE3168R | H+ + NADPH + trans,cis,cis,cis-2,10,13,16-docosatetraenoyl-CoA => 10,13,16-docosatrienoyl-CoA + NADP+ | endoplasmic reticulum | 2.3.1.16 | ELOVL1 | 10970790 Closed in the default model.
MAR04438: Transport of 2-Methylcrotonoyl Coenzyme A into Cytosol | tiglyl-CoA [mitochondria] <=> tiglyl-CoA [cytosol] | several | - | DBI | 20511713, 11859412, 16908521, 8001684
MAR04439: Transport of (R)-3-Hydroxybutanoyl Coenzyme A into Cytosol | (R)-3-hydroxybutanoyl-CoA [mitochondria] <=> (R)-3-hydroxybutanoyl-CoA [cytosol] | several | - | DBI | 20511713, 11859412, 16908521, 8001684
MAR04463: Transport of Decenoyl Carnitine into Extra Cellular Space | Decenoyl Carnitine [cytosol] => Decenoyl Carnitine [extracellular] | several | - | - | 19720082 Closed in the default model.
MAR04659: Transport of Butyryl Carnitine into the Extra Cellular Space | O-butanoylcarnitine [cytosol] => O-butanoylcarnitine [extracellular] | several | 1.1.1.62 | - | 19720082 Closed in the default model.
MAR04751: Transport of Octenoyl Carnitine into the Extra Cellular Space | Octenoyl Carnitine [cytosol] => Octenoyl Carnitine [extracellular] | several | - | - | 12828998 Closed in the default model.
MAR04753: Transport of Octanoyl Carnitine into the Extra Cellular Space | L-octanoylcarnitine [cytosol] => L-octanoylcarnitine [extracellular] | several | - | - | 19720082 Closed in the default model.
MAR04783: Transport of Decanoate (N-C10:0) into the E.R. by Diffusion | decanoic acid [cytosol] <=> decanoic acid [endoplasmic reticulum] | several | - | - | 20086080, 16829065, 19801636, 10446294
MAR06348: Fatty Acid Omega Oxidation (Mc10->W-Ohmc10), Endoplasmatic Reticulum | H+ + NADPH + O2 + decanoic acid => H2O + NADP+ + W-Hydroxydecanoicacid | endoplasmic reticulum | - | CYP4F2 and CYP4F3 | -
MAR06724: Transport of W-Hydroxydecanoic Acid by Diffusion | W-Hydroxydecanoicacid [endoplasmic reticulum] <=> W-Hydroxydecanoicacid [cytosol] | several | - | - | 10331655, 11478366
MAR06376: Fatty Acid Omega Oxidation (W-Ohmc10->Dc10) | H2O + 2 NAD+ + W-Hydroxydecanoicacid => 3 H+ + 2 NADH + Sebacicacid | cytosol | - | ALDH3A2 and ADH5 | -
MAR06804: Activation of Sebacic Acidd | ATP + CoA + Sebacicacid => AMP + PPi + Sebacoyl Coenzyme A | cytosol | - | - | 16103133 Closed in the default model.
MAR04798: Transport of Dodecenoyl Carnitine into Extra Cellular Space | Dodecenoyl Carnitine [cytosol] => Dodecenoyl Carnitine [extracellular] | several | - | - | 20026021 Closed in the default model.
MAR04801: Transport of Decadienoyl Carnitine into the Extra Cellular Space | Decadienoyl Carnitine [cytosol] => Decadienoyl Carnitine [extracellular] | several | - | - | 21215187 Closed in the default model.
MAR04805: Absorption Or Uptake of 13-Docosenoic Acid into Cells | ATP [cytosol] + cis-erucic acid [extracellular] + CoA [cytosol] => AMP [cytosol] + PPi [cytosol] + 13-Docosenoyl Coenzyme A [cytosol] | several | - | SLC27A5 or SLC27A6 or SLC27A1 or SLC27A2 or SLC27A3 or SLC27A4 | 16868315, 17901542, 16357361, 17495600
MAR04807: Transport of Docosanoic Acid by Diffusion | behenic acid [cytosol] <=> behenic acid [endoplasmic reticulum] | several | - | - | 10331655, 11478365
MAR05425: Fatty Acid Omega Oxidation by Hydroxylases (C22->C22Dc), Endoplasmatic Reticulum | behenic acid + 2 H+ + 3 NADPH + 3 O2 => 4 H2O + 3 NADP+ + Docosanedioicacid | endoplasmic reticulum | - | CYP4F2 and CYP4F3 | 15716582, 19783438 Closed in the default model.
MAR04809: Transport of Docosanedioic Acid by Diffusion | Docosanedioicacid [endoplasmic reticulum] => Docosanedioicacid [cytosol] | several | - | - | 10331655, 11478366 Closed in the default model.
MAR04813: Excretion of Docosanedioic Acid | Docosanedioicacid [cytosol] <=> Docosanedioicacid [extracellular] | several | - | - | 15716582
MAR05427: Fatty Acid Omega Oxidation (C22->W-Ohc22), Endoplasmatic Reticulum | behenic acid + NADPH + O2 => H2O + NADP+ + W-Hydroxydocosanoicacid | endoplasmic reticulum | - | CYP4F2 and CYP4F3 | 15716582, 19783438
MAR06769: Transport of W-Hydroxydocosanoic Acid by Diffusion | W-Hydroxydocosanoicacid [endoplasmic reticulum] <=> W-Hydroxydocosanoicacid [cytosol] | several | - | - | 10331655, 11478366
MAR06350: Fatty Acid Omega Oxidation (W-Ohc22->C22Dc) | H2O + 2 NAD+ + W-Hydroxydocosanoicacid => 2 H+ + 2 NADH + Docosanedioicacid | cytosol | - | ALDH3A2 and ADH5 | 15716582
MAR04968: Fatty Acid Beta Oxidation (C10:1->C8:0), Peroxisomal | (2E)-decenoyl-CoA + CoA + H2O + NAD+ => acetyl-CoA + H+ + NADH + octanoyl-CoA | peroxisome | - | ACAA1 and EHHADH and HSD17B4 | 20558530
MAR05069: Fatty Acid Beta Xoidation (C12:1->C10), Peroxisomal | (2E)-dodecenoyl-CoA + CoA + H2O + NAD+ => acetyl-CoA + decanoyl-CoA + H+ + NADH | peroxisome | - | ACAA1 and EHHADH and HSD17B4 | 10709653, 11296696, 11330072, 16766224
MAR05186: Fatty Acid Alpha Oxidation (2-Hydroxyphytanoyl Coenzyme A) (NADP), Peroxisomal | 2-hydroxyphytanoyl-CoA + H2O + NADP+ => formyl-CoA + 2 H+ + NADPH + pristanic acid | peroxisome | - | ALDH3A2 and HACL1 | 11356164, 8144536
MAR05187: Fatty Acid Alpha Oxidation (2-Hydroxyphytanoyl Coenzyme A) (NAD), Peroxisomal | 2-hydroxyphytanoyl-CoA + H2O + NAD+ => formyl-CoA + 2 H+ + NADH + pristanic acid | peroxisome | - | ALDH3A2 and HACL1 | 11591435 Closed in the default model.
MAR05341: Fatty Acid Omega Oxidation (C16->W-Ohc16), Endoplasmatic Reticulum | H+ + NADPH + O2 + palmitate => H2O + NADP+ + 16-hydroxyhexadecanoic acid | endoplasmic reticulum | - | CYP4F2 and CYP4F3 | 4703570, 9827430, 15060085 Closed in the default model.
MAR06773: Transport of W-Hydroxypalmitic Acid by Diffusion | 16-hydroxyhexadecanoic acid [endoplasmic reticulum] => 16-hydroxyhexadecanoic acid [cytosol] | several | - | - | 10331655, 11478366 Closed in the default model.
MAR06349: Fatty Acid Omega Oxidation (W-Ohc16->C16Dc) | 16-hydroxyhexadecanoic acid + H2O + 2 NAD+ => 3 H+ + 2 NADH + Hexadecanediocacid | cytosol | - | ALDH3A2 and ADH5 | 15060085, 4062873
MAR06498: Transport of Hexadecanedioc Acid by Diffusion | Hexadecanediocacid [cytosol] => Hexadecanediocacid [endoplasmic reticulum] | several | - | - | 10331655, 11478366 Closed in the default model.
MAR05334: Fatty Acid Activation (C16Dc), Endoplasmatic Reticulum | ATP + CoA + Hexadecanediocacid => AMP + PPi + Hexadecanedioyl Coenzyme A | endoplasmic reticulum | - | ACSL5 | 15060085, 4062873 Closed in the default model.
MAR06499: Transport of Hexadecanedioyl Coa | Hexadecanedioyl Coenzyme A [endoplasmic reticulum] <=> Hexadecanedioyl Coenzyme A [cytosol] | several | - | DBI | 20511713, 11859412, 16908521, 8001684
MAR06502: Transport of Hexadecanedioyl Coa | Hexadecanedioyl Coenzyme A [endoplasmic reticulum] => Hexadecanedioyl Coenzyme A [peroxisome] | several | - | DBI | 20511713, 11859412, 16908521, 8001684
MAR05331: Fatty Acid Beta Oxidation (C16Dc->C14Dc), Peroxisomal | CoA + H2O + NAD+ + O2 + Hexadecanedioyl Coenzyme A => acetyl-CoA + H+ + H2O2 + NADH + Tetradecanedioyl Coenzyme A | peroxisome | - | ACAA1 and EHHADH and HSD17B4 and ACOX1 | 15060085, 9827430
MAR05182: Fatty Acid Beta Oxidation (C14Dc->C12Dc), Peroxisomal | CoA + H2O + NAD+ + O2 + Tetradecanedioyl Coenzyme A => acetyl-CoA + H+ + H2O2 + NADH + Dodecanedioyl Coenzyme A | peroxisome | - | ACAA1 and EHHADH and HSD17B4 and ACOX1 | 15060085, 9827430, 12651823
MAR04509: Thioesterification of Dodecanedioyl Coenzyme A for Release into Cytosol | H2O + Dodecanedioyl Coenzyme A => CoA + H+ + Dodecanedioic Acid | peroxisome | - | ACOT8 | 15007068, 18538142, 16141203
MAR04515: Transport of Dodecanedioic Acid by Diffusion | Dodecanedioic Acid [peroxisome] <=> Dodecanedioic Acid [cytosol] | several | - | - | 20086080, 16829065, 19801636, 10446294
MAR04511: Activation of Dodecanedioic Acid | ATP + CoA + Dodecanedioic Acid => AMP + PPi + Dodecanedioyl Coenzyme A | cytosol | - | - | 16103133 Closed in the default model.
MAR05100: Fatty Acid Beta Oxidation (C12Dc->C10Dc), Peroxisomal | CoA + H2O + NAD+ + O2 + Dodecanedioyl Coenzyme A => acetyl-CoA + H+ + H2O2 + NADH + Sebacoyl Coenzyme A | peroxisome | - | ACAA1 and EHHADH and HSD17B4 and ACOX1 | 15060085, 9827430, 20543534
MAR05026: Fatty Acid Beta Oxidation (C10Dc->C8Dc) | CoA + H2O + NAD+ + O2 + Sebacoyl Coenzyme A => acetyl-CoA + H+ + H2O2 + NADH + Suberyl Coenzyme A | peroxisome | - | ACAA1 and EHHADH and HSD17B4 and ACOX1 | 15060085, 9827430
MAR06345: Fatty Acid Beta Oxidation (C8Dc->C6Dc), Peroxisomal | CoA + H2O + NAD+ + O2 + Suberyl Coenzyme A => acetyl-CoA + H+ + H2O2 + NADH + Adipoyl Coenzyme A | peroxisome | - | ACAA1 and EHHADH and HSD17B4 and ACOX1 | 15060085, 9827430
MAR04445: Production of Adipoyl Carnitine | L-carnitine + Adipoyl Coenzyme A <=> CoA + Adipoyl Carnitine | peroxisome | - | CROT | 15060085, 18264800, 20560540
MAR04447: Thioesterification of Adipoyl Coenzyme A for Release into Cytosol | H2O + Adipoyl Coenzyme A => CoA + H+ + Adipic Acid | peroxisome | - | ACOT8 | 15007068, 18538142, 16141203
MAR04443: Transport into Cytosol (Diffusion) | Adipic Acid [peroxisome] <=> Adipic Acid [cytosol] | several | - | - | 20086080, 16829065, 19801636, 10446294
MAR04441: Activation of Adipic Acid for Formation of Adipoyl Carnitine | ATP + CoA + Adipic Acid => AMP + PPi + Adipoyl Coenzyme A | cytosol | - | - | 16103133 Closed in the default model.
MAR06285: Fatty Acid Beta Oxidation (C6Dc->C4Dc), Peroxisomal | CoA + H2O + NAD+ + O2 + Adipoyl Coenzyme A => acetyl-CoA + H+ + H2O2 + NADH + succinyl-CoA | peroxisome | - | ACAA1 and EHHADH and HSD17B4 and ACOX1 | 15060085, 9827430
MAR06847: Production of Succinyl Carnitine | L-carnitine + succinyl-CoA <=> CoA + Succinyl Carnitine | peroxisome | - | CROT | 15060085, 18264800, 20560540
MAR06852: Thioesterification of Succinyl Coenzyme A for Release into Cytosol | H2O + succinyl-CoA => CoA + H+ + succinate | peroxisome | - | ACOT8 or ACOT4 | 15007068, 18538142, 16141203
MAR11529: Formation of 3-Hydroxy-Adipoyl Coa | H2O + O2 + Adipoyl Coenzyme A => H2O2 + 3-Hydroxy-Adipoyl Coenzyme A | peroxisome | 1.3.3.6, 4.2.1.17 | (EHHADH and ACOX1) or (ECH1 and ACOX1) | 2739576
MAR11530: Formation of 3-Hydroxy-Adipate | H2O + 3-Hydroxy-Adipoyl Coenzyme A => CoA + H+ + 3-Hydroxy-Adipate | peroxisome | - | - | 2739576
MAR06777: Thioesterification of Suberyl Coenzyme A for Release into Cytosol | H2O + Suberyl Coenzyme A => CoA + H+ + Suberic Acid | peroxisome | - | ACOT8 | 15007068, 18538142, 16141203
MAR06821: Transport of Suberic Acid into Cytosol (Diffusion) | Suberic Acid [peroxisome] <=> Suberic Acid [cytosol] | several | - | - | 20086080, 16829065, 19801636, 10446294
MAR06833: Activation of Suberic Acid for Formation of Suberyl Carnitine | ATP + CoA + Suberic Acid => AMP + PPi + Suberyl Coenzyme A | cytosol | - | - | 16103133 Closed in the default model.
MAR06832: Production of Suberyl Carnitine | L-carnitine + Suberyl Coenzyme A <=> CoA + Suberyl Carnitine | peroxisome | - | CROT | 15060085, 18264800, 20560540
MAR11539: Formation of 3-Hydoxy-Suberyl Coa | H2O + O2 + Suberyl Coenzyme A => H2O2 + 3-Hydoxy-Suberyl Coenzyme A | peroxisome | 1.3.3.6, 4.2.1.17 | (EHHADH and ACOX1) or (ECH1 and ACOX1) | -
MAR11540: Formation of 3-Hydoxy-Suberic Acid | H2O + 3-Hydoxy-Suberyl Coenzyme A => CoA + H+ + 3-Hydoxy-Suberic Acid | peroxisome | - | - | -
MAR06809: Production of Sebacoyl Carnitine | L-carnitine + Sebacoyl Coenzyme A <=> CoA + Sebacoyl Carnitine | peroxisome | - | CROT | 15060085, 18264800, 20560540
MAR06810: Thioesterification of Sebacoylcoa for Release into Cytosol | H2O + Sebacoyl Coenzyme A => CoA + H+ + Sebacicacid | peroxisome | - | ACOT8 | 15007068, 18538142, 16141203 Closed in the default model.
MAR06805: Transport of Sebacic Acid into Cytosol (Diffusion) | Sebacicacid [peroxisome] => Sebacicacid [cytosol] | several | - | - | 20086080, 16829065, 19801636, 10446294 Closed in the default model.
MAR11534: Formation of 3-Hydroxy-Sebacoyl Coa | H2O + O2 + Sebacoyl Coenzyme A => H2O2 + 3-Hydroxy-Sebacoyl Coenzyme A | peroxisome | 1.3.3.6, 4.2.1.17 | (EHHADH and ACOX1) or (ECH1 and ACOX1) | 8295400, 14708889, 1444166
MAR11535: Formation of 3-Hydroxy-Sebacic Acid | H2O + 3-Hydroxy-Sebacoyl Coenzyme A => CoA + H+ + 3-Hydroxy-Sebacic Acid | peroxisome | - | - | 8295400, 14708889, 1444166
MAR05106: Production of Dodecanedioyl Carnitine | L-carnitine + Dodecanedioyl Coenzyme A <=> CoA + Dodecanedioyl Carnitine | peroxisome | - | CROT | 15060085, 18264800, 20560540
MAR05343: Fatty Acid Beta Oxidation (C17->C15), Mitochondrial | CoA + FAD + H2O + heptadecanoyl-CoA + NAD+ => acetyl-CoA + FADH2 + H+ + NADH + pentadecanoyl-CoA | mitochondria | - | ACADVL and HADHA and HADHB | 18391478
MAR00755: Beta Oxidation of Long Chain Fatty Acid (Odd Chain) | 6 CoA + 6 FAD + 6 H2O + 6 NAD+ + pentadecanoyl-CoA => 6 acetyl-CoA + 6 FADH2 + 6 H+ + 6 NADH + propanoyl-CoA | mitochondria | 1.3.99.3 | ACADM or ACADS | 2565344
MAR05185: Fatty Acid Beta Oxidation (C15->C13), Mitochondrial | CoA + FAD + H2O + NAD+ + pentadecanoyl-CoA => acetyl-CoA + FADH2 + H+ + NADH + Tridecanoyl Coenzyme A | mitochondria | - | ACADVL and HADHA and HADHB | 18391478
MAR05110: Fatty Acid Beta Oxidation (C13->C11), Mitochondrial | CoA + FAD + H2O + NAD+ + Tridecanoyl Coenzyme A => acetyl-CoA + FADH2 + H+ + NADH + Undecanoyl Coenzyme A | mitochondria | - | ACADVL and HADHA and HADHB | 18391478
MAR05030: Fatty Acid Beta Oxidation (C11->C9), Mitochondrial | CoA + FAD + H2O + NAD+ + Undecanoyl Coenzyme A => acetyl-CoA + FADH2 + H+ + NADH + Nonanoyl Coenzyme A | mitochondria | - | ACADM and ECHS1 and HADH and ACAA2 | 18391478
MAR06347: Fatty Acid Beta Oxidation (C9->C7), Mitochondrial | CoA + FAD + H2O + NAD+ + Nonanoyl Coenzyme A => acetyl-CoA + FADH2 + H+ + NADH + Heptanoyl Coenzyme A | mitochondria | - | ACADM and ECHS1 and HADH and ACAA2 | 18391478
MAR06319: Fatty Acid Beta Oxidation (C7->C5), Mitochondrial | CoA + FAD + H2O + NAD+ + Heptanoyl Coenzyme A => acetyl-CoA + FADH2 + H+ + NADH + Pentanoyl Coenzyme A | mitochondria | - | ACADM and ECHS1 and HADH and ACAA2 | 18391478
MAR05988: Fatty Acid Beta Oxidation (C5->C3), Mitochondrial | CoA + FAD + H2O + NAD+ + Pentanoyl Coenzyme A => acetyl-CoA + FADH2 + H+ + NADH + propanoyl-CoA | mitochondria | - | ACADS and ECHS1 and HADH and ACAA2 | 10200137
MAR05356: Fatty Acid Beta Oxidation (C18:2->C16:2), Mitochondrial | CoA + FAD + H2O + linoleoyl-CoA + NAD+ => acetyl-CoA + FADH2 + H+ + NADH + 7,10-Hexadecadienoyl Coenzyme A | mitochondria | - | ACADVL and HADHA and HADHB | -
MAR05191: Fatty Acid Beta Oxidation (C16:2->C14:2), Mitochondrial | CoA + FAD + H2O + NAD+ + 7,10-Hexadecadienoyl Coenzyme A => acetyl-CoA + FADH2 + H+ + NADH + 5,8-Tetradecadienoyl Coenzyme A | mitochondria | - | ACADVL and HADHA and HADHB | 20195903, 20490924, 17143551
MAR05357: Fatty Acid Beta Oxidation (C18:2->C18:2Oh), Mitochondrial | FAD + H2O + linoleoyl-CoA => FADH2 + 3-Hydroxyoctadecadienoyl Coenzyme A | mitochondria | - | ACADVL and HADHA | 9510849
MAR06688: Transport of 3-Hydroxyoctadecadienoyl Coenzyme A from Mitochondria into Cytosol | 3-Hydroxyoctadecadienoyl Coenzyme A [mitochondria] <=> 3-Hydroxyoctadecadienoyl Coenzyme A [cytosol] | several | - | DBI | 20511713, 11859412, 16908521, 8001684
MAR05380: Fatty Acid Beta Oxidation (C22:5->C22:6), Mitochondrial | (4Z,7Z,10Z,13Z,16Z)-docosapentaenoyl-CoA + FAD => FADH2 + 2,4,7,10,13,16-Docosahexenoyl Coenzyme A | mitochondria | - | ACADVL | 17374501
MAR05404: Fatty Acid Beta Oxidation (C22:6->C22:5), Mitochondrial | H+ + NADPH + 2,4,7,10,13,16-Docosahexenoyl Coenzyme A => NADP+ + 3,7,10,13,16-Docosapentenoyl Coenzyme A | mitochondria | - | DECR1 | 7818482
MAR05383: Isomerization (C22:5), Mitochondrial | 3,7,10,13,16-Docosapentenoyl Coenzyme A => 2,7,10,13,16-Docosapentenoyl Coenzyme A | mitochondria | - | ECI1 | 15351645
MAR05378: Fatty Acid Beta Oxidation (C22:5->C20:4), Mitochondrial | CoA + H2O + NAD+ + 2,7,10,13,16-Docosapentenoyl Coenzyme A => acetyl-CoA + H+ + NADH + 5,8,11,14-Eicosatetraenoyl Coenzyme A | mitochondria | - | HADHA and HADHB | 20195903, 20490924, 17143551
MAR05373: Fatty Acid Beta Oxidation (C20:4->C18:4), Mitochondrial | CoA + FAD + H2O + NAD+ + 5,8,11,14-Eicosatetraenoyl Coenzyme A => acetyl-CoA + FADH2 + H+ + NADH + 3,6,9,12-Octadecatetraenoyl Coenzyme A | mitochondria | - | ACADVL and HADHA and HADHB | 20195903, 20490924, 17143551
MAR05367: Isomerization of (C18:4), Mitochondrial | 3,6,9,12-Octadecatetraenoyl Coenzyme A => 2,6,9,12-Octadecatetraenoyl Coenzyme A | mitochondria | - | ECI1 | 15351645
MAR05360: Fatty Acid Beta Oxidation (C18:4->C16:3), Mitochondrial | CoA + H2O + NAD+ + 2,6,9,12-Octadecatetraenoyl Coenzyme A => acetyl-CoA + H+ + NADH + 4,7,10-Hexadecatrienoyl Coenzyme A | mitochondria | - | HADHA and HADHB | 20195903, 20490924, 17143551
MAR05408: Fatty Acid Beta Oxidation (C22:6->C22:7), Mitochondrial | (4Z,7Z,10Z,13Z,16Z,19Z)-docosahexaenoyl-CoA + FAD => FADH2 + 2,4,7,10,13,16,19-Docosaheptenoyl Coenzyme A | mitochondria | - | ACADVL | 17374501
MAR05412: Fatty Acid Beta Oxidation (C22:7->C22:6), Mitochondrial | H+ + NADPH + 2,4,7,10,13,16,19-Docosaheptenoyl Coenzyme A => NADP+ + 3,7,10,13,16,19-Docosahexenoyl Coenzyme A | mitochondria | - | DECR1 | 7818482
MAR05410: Isomerization (C22:6), Mitochondrial | 3,7,10,13,16,19-Docosahexenoyl Coenzyme A => 2,7,10,13,16,19-Docosahexenoyl Coenzyme A | mitochondria | - | ECI1 | 15351645
MAR05403: Fatty Acid Beta Oxidation (C22:6->C20:5), Mitochondrial | CoA + H2O + NAD+ + 2,7,10,13,16,19-Docosahexenoyl Coenzyme A => acetyl-CoA + H+ + NADH + 5,8,11,14,17-Eicosapentenoyl Coenzyme A | mitochondria | - | ACADVL and HADHA and HADHB | 20195903, 20490924, 17143551
MAR05376: Fatty Acid Beta Oxidation (C20:5->C18:5), Mitochondrial | CoA + FAD + H2O + NAD+ + 5,8,11,14,17-Eicosapentenoyl Coenzyme A => acetyl-CoA + FADH2 + H+ + NADH + 3,6,9,12,15-Octadecapentenoyl Coenzyme A | mitochondria | - | ACADVL and HADHA and HADHB | 20195903, 20490924, 17143551
MAR05370: Isomerization (C18:5), Mitochondrial | 3,6,9,12,15-Octadecapentenoyl Coenzyme A => 2,6,9,12,15-Octadecapentenoyl Coenzyme A | mitochondria | - | ECI1 | 15351645
MAR05369: Fatty Acid Beta Oxidation (C18:5->C16:4), Mitochondrial | CoA + H2O + NAD+ + 2,6,9,12,15-Octadecapentenoyl Coenzyme A => acetyl-CoA + H+ + NADH + 4,7,10,13-Hexadecatetraenoyl Coenzyme A | mitochondria | - | ACADVL and HADHA and HADHB | 20195903, 20490924, 17143551
MAR11752: Hydrolysis of 5, 8, 11, 14, 17-Eicosapentenoylcoa to 5, 8, 11, 14, 17-Eicosapentenoic Acid | H2O + 5,8,11,14,17-Eicosapentenoyl Coenzyme A => CoA + H+ + 5,8,11,14,17-Eicosapentenoic Acid | mitochondria | 3.1.2.2 | ACOT7 or ACOT8 or ACOT13 or ACOT2 | 11755680
MAR05428: Fatty Acid Beta Oxidation (C24:1->C22:1), Peroxisomal | (15Z)-tetracosenoyl-CoA + CoA + H2O + NAD+ + O2 => acetyl-CoA + H+ + H2O2 + NADH + 13-Docosenoyl Coenzyme A | peroxisome | - | ACAA1 and EHHADH and HSD17B4 and ACOX1 | 20626744
MAR05377: Fatty Acid Beta Oxidation (C22:1->C20:1), Peroxisomal | CoA + H2O + NAD+ + O2 + 13-Docosenoyl Coenzyme A => acetyl-CoA + H+ + H2O2 + NADH + 11-Eicosenoyl Coenzyme A | peroxisome | - | ACAA1 and EHHADH and HSD17B4 and ACOX1 | 20626744
MAR05372: Fatty Acid Beta Xoidation (C20:1->C18:1), Peroxisomal | CoA + H2O + NAD+ + O2 + 11-Eicosenoyl Coenzyme A => acetyl-CoA + H+ + H2O2 + NADH + 9-Octadecenoyl Coenzyme A | peroxisome | - | ACAA1 and EHHADH and HSD17B4 and ACOX1 | 20626744, 3821403
MAR05350: Fatty Acid Beta Xoidation (C18:1->C16:1), Peroxisomal | CoA + H2O + NAD+ + O2 + 9-Octadecenoyl Coenzyme A => acetyl-CoA + H+ + H2O2 + NADH + 7-Hexadecenoyl Coenzyme A | peroxisome | - | ACAA1 and EHHADH and HSD17B4 and ACOX1 | 10709653, 11296696, 11330072, 16766224, 3821403
MAR05189: Fatty Acid Beta Xoidation (C16:1->C14:1), Peroxisomal | CoA + H2O + NAD+ + O2 + 7-Hexadecenoyl Coenzyme A => acetyl-CoA + H+ + H2O2 + NADH + 5-Tetradecenoyl Coenzyme A | peroxisome | - | ACAA1 and EHHADH and HSD17B4 and ACOX1 | 10709653, 11296696, 11330072, 16766224
MAR05119: Fatty Acid Beta Xoidation (C14:1->C12:1), Peroxisomal | CoA + H2O + NAD+ + O2 + 5-Tetradecenoyl Coenzyme A => (3Z)-dodecenoyl-CoA + acetyl-CoA + H+ + H2O2 + NADH | peroxisome | - | ACAA1 and EHHADH and HSD17B4 and ACOX1 | 10709653, 11296696, 11330072, 16766224
MAR05999: Fatty Acid Beta Oxidation (C5->C5Oh), Mitochondrial | 3-methylcrotonyl-CoA + H2O => 3-Hydroxyisovaleryl Coenzyme A | mitochondria | - | - | 8582058
MAR06503: Transport of 3-Hydroxyisovalerylcoa from Mitochondria into the Cytosol | 3-Hydroxyisovaleryl Coenzyme A [mitochondria] <=> 3-Hydroxyisovaleryl Coenzyme A [cytosol] | several | - | DBI | 20511713, 11859412, 16908521, 8001684
MAR06452: Fatty Acid Beta Oxidation Trans (C18:2->C16:2), Mitochondrial | (6Z,9Z)-octadecadienoyl-CoA + CoA + FAD + H2O + NAD+ => acetyl-CoA + FADH2 + H+ + NADH + Trans7,10-Hexadecadienoyl Coenzyme A | mitochondria | - | ACADVL and HADHA and HADHB | 20195903, 20490924, 17143551
MAR05192: Fatty Acid Beta Oxidation (C16:2->C16:2Oh), Mitochondrial | FAD + H2O + Trans7,10-Hexadecadienoyl Coenzyme A => FADH2 + 3-Hydroxy Trans7,10-Hexadecadienoyl Coenzyme A | mitochondria | - | ACADVL and HADHA | 21281499
MAR04616: Transport of 3-Hydroxy Trans7, 10-Hexadecadienoylcoa from Mitochondria into Cytosol | 3-Hydroxy Trans7,10-Hexadecadienoyl Coenzyme A [mitochondria] <=> 3-Hydroxy Trans7,10-Hexadecadienoyl Coenzyme A [cytosol] | several | - | DBI | 20511713, 11859412, 16908521, 8001684
MAR06449: Fatty Acid Beta Oxidation Trans (C16:2->C14:2), Mitochondrial | CoA + FAD + H2O + NAD+ + Trans7,10-Hexadecadienoyl Coenzyme A => acetyl-CoA + FADH2 + H+ + NADH + Trans5,8Tetradecadienoyl Coenzyme A | mitochondria | - | ACADVL and HADHA and HADHB | 20195903, 20490924, 17143551
MAR05176: Fatty Acid Beta Oxidation (C14:2->C14:2Oh), Mitochondrial | FAD + H2O + Trans5,8Tetradecadienoyl Coenzyme A => FADH2 + 3-Hydroxy Trans5,8Tetradecadienoyl Coenzyme A | mitochondria | - | ACADVL and HADHA | 21281499
MAR04578: Transport of 3-Hydroxytetradeca Dienoyl Coenzyme A from Mitochondria into Cytosol | 3-Hydroxy Trans5,8Tetradecadienoyl Coenzyme A [mitochondria] <=> 3-Hydroxy Trans5,8Tetradecadienoyl Coenzyme A [cytosol] | several | - | DBI | 20511713, 11859412, 16908521, 8001684
MAR06437: Fatty Acid Beta Oxidation Trans (C14:2->C12:2), Mitochondrial | CoA + FAD + H2O + NAD+ + Trans5,8Tetradecadienoyl Coenzyme A => acetyl-CoA + FADH2 + H+ + NADH + Trans3,6Dodecadienoyl Coenzyme A | mitochondria | - | ACADVL and HADHA and HADHB | 20195903, 20490924, 17143551
MAR06418: Isomerization Trans (C12:2), Mitochondrial | Trans3,6Dodecadienoyl Coenzyme A => Trans2,6Dodecadienoyl Coenzyme A | mitochondria | - | ECI1 | 15351645
MAR06407: Fatty Acid Beta Oxidation Trans (C12:2->C10:1), Mitochondrial | CoA + H2O + NAD+ + Trans2,6Dodecadienoyl Coenzyme A => acetyl-CoA + H+ + NADH + Trans4Decenoyl Coenzyme A | mitochondria | - | ECHS1 and HADH and ACAA2 | 20195903, 20490924, 17143551
MAR06378: Fatty Acid Beta Oxidation Trans (C10:1->C10:2), Mitochondrial | FAD + Trans4Decenoyl Coenzyme A => FADH2 + Cis2Trans4Decadienoyl Coenzyme A | mitochondria | - | ACADM | 15337167
MAR06390: Fatty Acid Beta Oxidation Trans (C10:2->C10:1), Mitochondrial | H+ + NADPH + Cis2Trans4Decadienoyl Coenzyme A => NADP+ + trans-3-decenoyl-CoA | mitochondria | - | DECR1 | 7818482
MAR11736: Hydrolysis of Trans7, 10-Hexadecadienoylcoa to 7Z, 10Z-Hexadecadienoic Acid | H2O + Trans7,10-Hexadecadienoyl Coenzyme A => CoA + H+ + 7Z,10Z-Hexadecadienoic Acid | mitochondria | 3.1.2.2 | ACOT7 or ACOT8 or ACOT13 or ACOT2 | 11755680
MAR06485: Transport of Glutaryl Coenzyme A from Mitochondria into Cytosol | glutaryl-CoA [mitochondria] <=> glutaryl-CoA [cytosol] | several | - | DBI | 20511713, 11859412, 16908521, 8001684
MAR06593: Transport of Isovaleryl Coenzyme A from Mitochondria into Cytosol | isovaleryl-CoA [mitochondria] => isovaleryl-CoA [cytosol] | several | - | DBI | 20511713, 11859412, 16908521, 8001684
MAR06604: Uptake of Vaccenic Acid | ATP [cytosol] + cis-vaccenic acid [extracellular] + CoA [cytosol] => AMP [cytosol] + PPi [cytosol] + 11-Octadecenoyl Coenzyme A [cytosol] | several | - | SLC27A5 or SLC27A6 or SLC27A1 or SLC27A2 or SLC27A3 or SLC27A4 | 16868315, 17901542, 16357361, 17495600 Closed in the default model.
MAR06706: Transport of 3-Hydroxy-Octadecenoyl Carnitine into Extra Cellular Space | 3-Hydroxy-Octadecenoyl Carnitine [cytosol] => 3-Hydroxy-Octadecenoyl Carnitine [extracellular] | several | - | - | 19720082 Closed in the default model.
MAR06846: Activation of Succinate | ATP + CoA + succinate => AMP + PPi + succinyl-CoA | cytosol | - | - | 16103133 Closed in the default model.
MAR06853: Transport of Myristoyl Carnitine into Extra Cellular Space | tetradecenoylcarnitine(5) [cytosol] => tetradecenoylcarnitine(5) [extracellular] | several | - | - | 19720082
MAR06857: Transport of Tetradecenoyl Carnitine into Extra Cellular Space | Tetradecenoyl Carnitine [cytosol] => Tetradecenoyl Carnitine [extracellular] | several | - | - | 19720082 Closed in the default model.
MAR09948: Acylcoa Hydrolase, Cis, Cis-11, 14-Eicosadienoyl Coenzyme A | (11Z,14Z)-eicosadienoyl-CoA + H2O => CoA + H+ + Cis,Cis-11,14-Eicosadienoic Acid | cytosol | 3.1.2.2 | - | -
MAR09949: Acylcoa Hydrolase, Cytosolic | H2O + hexanoyl-CoA => CoA + H+ + Hexanoate (N-C6:0) | cytosol | 3.1.2.2 | - | - Closed in the default model.
MAR09950: Hydrolysis of Tetradecadienoyl Coenzyme A to Cis-5, 8-Tetradecadienoic Acid | H2O + Tetradecadienoyl Coenzyme A => CoA + H+ + Cia-5,8, Tetradecadienoic Acid | cytosol | 3.1.2.2 | - | - Closed in the default model.
MAR11294: Hydrolysis of Fatty Acyl Coenzyme A (14:1) | H2O + Tetradecenoyl Coenzyme A (N-C14:1) => (9E)-tetradecenoic acid + CoA + H+ | cytosol | - | ACOT1 | -
MAR11544: Formation of Hexanoic Acid | H2O + hexanoyl-CoA => CoA + H+ + hexanoic acid | cytosol | - | - | 8371066 Closed in the default model.
MAR11545: Formation of 5-Hydroxy-Hexanoate | H+ + hexanoic acid + NADPH + O2 => H2O + NADP+ + 5-Hydroxyhexanoic Acid | cytosol | - | - | 8371066 Closed in the default model.
MAR11548: Formation of 7-Hydroxy-Octanoate | H+ + NADPH + O2 + octanoic acid => H2O + NADP+ + 7-Hydroxy-Octanoate | cytosol | - | - | 8799296, 2094705 Closed in the default model.
MAR11551: Formation of Ethylmalonyl Coa | butyryl-CoA + CO2 => H+ + Ethylmalonyl Coenzyme A | cytosol | - | - | 500826, 8283379, 22133302, 8725270 Closed in the default model.
MAR11552: Formation of Ethylmalonic Acid | H2O + Ethylmalonyl Coenzyme A => CoA + H+ + Ethylmalonic Acid | cytosol | - | - | 500826, 8283379, 22133302, 8725270 Closed in the default model.
MAR11558: Formation of Methyl-Succinyl Coa | Ethylmalonyl Coenzyme A => Methyl-Succinyl Coenzyme A | cytosol | 1.1.1.27 | - | 8799296, 2094705 Closed in the default model.
MAR11559: Formation of Methyl-Succinate | H2O + Methyl-Succinyl Coenzyme A => CoA + H+ + Methyl-Succinate | cytosol | - | - | 8799296, 2094705 Closed in the default model.
MAR11744: Dehydrogenation of Heptadecanoyl Coa | FAD + heptadecanoyl-CoA => FADH2 + Trans-Delta-2-Heptadecanoyl Coenzyme A | mitochondria | 1.3.8.8 | ACADL | -
MAR11745: Hydrolysis of Heptadecenoyl Coa | H2O + Trans-Delta-2-Heptadecanoyl Coenzyme A => CoA + H+ + Trans-Delta-2-Heptadecanoic Acid | mitochondria | 3.1.2.2 | ACOT7 or ACOT8 or ACOT13 or ACOT2 | 11755680
MAR11749: Hydrolysis of Trans, Cis, Cis-2, 11, 14-Eicosatrienoyl Coenzyme A to Trans, Cis, Cis-2, 11, 14-Eicosatrienoic Acid | H2O + trans,cis,cis-2,11,14-eicosatrienoyl-CoA => CoA + H+ + Trans,Cis,Cis-2,11,14-Eicosatrienoic Acid | cytosol | 3.1.2.2 | ACOT7 or ACOT13 or ACOT11 or ACOT1 | 11755680 Closed in the default model.
MAR00562: Electron Transfer Flavoprotein | FADH2 + Electron Transfer Flavoprotein Oxidized => FAD + Electron Transfer Flavoprotein Reduced | mitochondria | - | ETFB and ETFA | 3170610, 7601336
MAR00563: Electron Transfer Flavoprotein-Ubiquinone Oxidoreductase | ubiquinone + Electron Transfer Flavoprotein Reduced => ubiquinol + Electron Transfer Flavoprotein Oxidized | mitochondria | 1.5.5.1 | ETFDH | 10444348, 12049629
MAR01675: Peroxisomal Acyl Coenzyme A Thioesterase | H2O + phytanoyl-CoA => CoA + H+ + Phytanate | peroxisome | - | ACOT2 | 10944470
MAR05323: Fatty Acid Activation (C16Br), Peroxisomal | ATP + CoA + Phytanate => AMP + phytanoyl-CoA + PPi | peroxisome | - | SLC27A2 | 11591435
Boundary reactions, extracellular, both ways: Cis,Cis-11,14-Eicosadienoic Acid.